Path2Models BMID000000142072: Isoquinoline alkaloid biosynthesis
Organism: Streptococcus gallolyticus (strain ATCC 43143 / F-1867)
2 reactions and 2 genes.
The model assigns no subsystems; reactions are grouped by the KEGG pathway of their KEGG reaction, so a group may be only a fragment of its pathway. Arrows are two-way because the pipeline did not curate directions.

- 2-oxoglutarate + L-tyrosine zwitterion <=> 3-(4-hydroxyphenyl)pyruvate + L-glutamate in the intracellular. L-tyrosine:2-oxoglutarate aminotransferase (EC 2.6.1.1, 2.6.1.5, 2.6.1.57, 2.6.1.9), encoded by SGGB_0833 or SGGB_1469.
- H(+) + H2O + dioxygen + L-tyrosine zwitterion <=> H(+) + NH4(+) + 3-(4-hydroxyphenyl)pyruvate + hydrogen peroxide in the intracellular. L-Tyrosine:oxygen oxidoreductase (deaminating) (EC 1.4.3.2), encoded by SGGB_0833 or SGGB_1469.

Genes: SGGB_0833, SGGB_1469